2702.152 (emmamglass/bacterialvaginosis_interactions): genome-scale metabolic model of Gardnerella vaginalis
File 2702.152.sbml in the GitHub repository emmamglass/bacterialvaginosis_interactions.

The model has 825 reactions, 905 metabolites and 421 genes. Metabolites by compartment: cytosol 801, extracellular 104.
The model file names no subsystems; reactions are grouped by the subsystem or pathway that their identifiers have in BiGG, VMH, KEGG or MetaCyc, so a group may be only a fragment of its pathway.

Subsystems (reactions, genes):
- Exchange and demand reactions: 105, 0
- Reactions with no subsystem: 93, 51
- Transport: 65, 0
- Purine metabolism: 61, 52
- Pyrimidine metabolism: 34, 33
- Fatty acid biosynthesis: 33, 6
- Metabolism of xenobiotics by cytochrome P450: 20, 2
- Glycolysis / Gluconeogenesis: 18, 31
- Cysteine and methionine metabolism: 15, 20
- Pentose phosphate pathway: 15, 21
- Galactose metabolism: 15, 18
- One carbon pool by folate: 14, 9
- Phenylalanine, tyrosine and tryptophan biosynthesis: 13, 13
- Arginine and proline metabolism: 13, 11
- Amino sugar and nucleotide sugar metabolism: 12, 12
- Glycine, serine and threonine metabolism: 11, 12
- Pantothenate and CoA biosynthesis: 11, 7
- Biosynthesis of unsaturated fatty acids: 11, 2
- Alanine, aspartate and glutamate metabolism: 10, 15
- Nicotinate and nicotinamide metabolism: 10, 12
- Terpenoid backbone biosynthesis: 9, 7
- Starch and sucrose metabolism: 9, 16
- Porphyrin and chlorophyll metabolism: 9, 10
- Thiamine metabolism: 8, 7
- Pentose and glucuronate interconversions: 8, 8
- Fructose and mannose metabolism: 8, 8
- Peptidoglycan biosynthesis: 8, 6
- Folate biosynthesis: 8, 5
- Glycerophospholipid metabolism: 7, 6
- Ubiquinone and other terpenoid-quinone biosynthesis: 7, 4
- Sphingolipid metabolism: 7, 8
- Glycerolipid metabolism: 7, 8
- Streptomycin biosynthesis: 6, 11
- Phenylalanine metabolism: 6, 10
- Drug metabolism - other enzymes: 6, 5
- Tyrosine metabolism: 5, 5
- Propanoate metabolism: 5, 6
- Riboflavin metabolism: 4, 3
- Drug metabolism - cytochrome P450: 4, 2
- Selenocompound metabolism: 4, 11
- Pyruvate metabolism: 4, 4
- Valine, leucine and isoleucine degradation: 4, 3
- Primary bile acid biosynthesis: 4, 1
- Glyoxylate and dicarboxylate metabolism: 3, 4
- Chloroalkane and chloroalkene degradation: 3, 3
- D-Glutamine and D-glutamate metabolism: 3, 4
- Carbon fixation in photosynthetic organisms: 3, 4
- Lysine biosynthesis: 3, 6
- Aminobenzoate degradation: 3, 3
- Valine, leucine and isoleucine biosynthesis: 3, 3
- Nitrogen metabolism: 3, 5
- Vitamin B6 metabolism: 3, 2
- Taurine and hypotaurine metabolism: 3, 2
- D-Alanine metabolism: 2, 5
- Aminoacyl-tRNA biosynthesis: 2, 4
- Glutathione metabolism: 2, 1
- Naphthalene degradation: 2, 2
- Fatty Acid Degradation: 2, 3
- Citrate cycle (TCA cycle): 2, 3
- Cyanoamino acid metabolism: 2, 1
- Tryptophan metabolism: 2, 3
- Methane metabolism: 2, 2
- Butanoate metabolism: 2, 2
- Biotin metabolism: 2, 2
- Fatty acid elongation: 2, 2
- Inositol phosphate metabolism: 2, 1
- hypotaurine degradation: 2, 0
- Carotenoid biosynthesis: 2, 0
- fructoselysine and psicoselysine degradation: 2, 0
- pyoverdine I biosynthesis: 2, 0
- Chlorocyclohexane and chlorobenzene degradation: 1, 1
- lactose degradation II: 1, 5
- Retinol metabolism: 1, 1
- phenazine-1-carboxylate biosynthesis: 1, 1
- enterobacterial common antigen biosynthesis: 1, 1
- S-methyl-5'-thioadenosine degradation III: 1, 1
- Biosynthesis of ansamycins: 1, 2
- molybdenum cofactor biosynthesis: 1, 3
- Phenylpropanoid biosynthesis: 1, 1
- Histidine metabolism: 1, 1
- Glycosphingolipid biosynthesis - ganglio series: 1, 4
- Styrene degradation: 1, 2
- ribose phosphorylation: 1, 1
- Limonene and pinene degradation: 1, 1
- Caprolactam degradation: 1, 1
- cyanate degradation: 1, 2
- superpathway of seleno-compound metabolism: 1, 2
- Butirosin and neomycin biosynthesis: 1, 1
- Ascorbate and aldarate metabolism: 1, 1
- base-degraded thiamine salvage: 1, 1
- Synthesis and degradation of ketone bodies: 1, 1
- Steroid hormone biosynthesis: 1, 1
- Sulfur metabolism: 1, 1
- beta-Alanine metabolism: 1, 0
- assimilatory sulfate reduction II: 1, 0
- nitrate reduction I (denitrification): 1, 0
- indole-3-acetate degradation: 1, 0
- poly(ribitol phosphate) wall teichoic acid biosynthesis I (B. subtilis): 1, 0
- L-methionine biosynthesis IV (archaea): 1, 0
- nitrite-dependent anaerobic methane oxidation: 1, 0
- ajugose biosynthesis I (galactinol-dependent): 1, 0
- L-proline biosynthesis II (from arginine): 1, 0
- 1,3-propanediol biosynthesis (engineered): 1, 0
- hydrogen production I: 1, 0
- iron reduction and absorption: 1, 0

Biomass reaction Biomass Reaction: 0.4 Protein biosynthesis + 0.15 RNA transcription + 0.05 DNA replication + 0.05 Lipid + 0.2 Cell Wall polymer + 0.2 Cofactor Pool + 20 H2O + 20 ATP => Biomass + 20 ADP + 20 Phosphate